Transport in Lactiplantibacillus plantarum subsp. plantarum ATCC 14917 = JCM 1149 = CGMCC 1.2437
Subsystem of Lactobacillus plantarum subsp. plantarum ATCC 14917 (Tjmoutinho/Lactobacillus), a genome-scale metabolic model of Lactiplantibacillus plantarum subsp. plantarum ATCC 14917 = JCM 1149 = CGMCC 1.2437. It holds 108 reactions and 114 genes.
The model file names no subsystems; reactions are grouped by the subsystem or pathway that their identifiers have in BiGG, VMH, KEGG or MetaCyc, so a group may be only a fragment of its pathway.

- 2 H+ [cytosol] + H2 [cytosol] + Ubiquinone-8 [cytosol] -> 2 H+ [extracellular] + Ubiquinol-8 [cytosol]. hydrogenase (ubiquinone-8: 2 protons) (EC 1.18.99.1), encoded by 525338_._3_._peg_._1649.
- H2O [cytosol] + ATP [cytosol] + L-methionine R-oxide [extracellular] -> ADP [cytosol] + Phosphate [cytosol] + H+ [cytosol] + L-methionine R-oxide [cytosol]. L-methionine R-oxide transport via ABC system, encoded by (525338_._3_._peg_._1765 or 525338_._3_._peg_._2320 or 525338_._3_._peg_._257) and (525338_._3_._peg_._1766 or 525338_._3_._peg_._2319 or 525338_._3_._peg_._255).
- H2O [cytosol] + ATP [cytosol] + Pb [cytosol] -> ADP [cytosol] + Phosphate [cytosol] + H+ [cytosol] + Pb [extracellular]. Lead (Pb+2) ABC transporter, encoded by 525338_._3_._peg_._2779 or 525338_._3_._peg_._413 or 525338_._3_._peg_._441.
- Glycine [extracellular] + H+ [extracellular] <-> Glycine [cytosol] + H+ [cytosol]. glycine transport in/out via proton symport (EC 2.A.3.1.-), encoded by 525338_._3_._peg_._1236 or 525338_._3_._peg_._2262 or 525338_._3_._peg_._421.
- H2O [cytosol] + ATP [cytosol] + L-alanylglycine [extracellular] -> ADP [cytosol] + Phosphate [cytosol] + H+ [cytosol] + L-alanylglycine [cytosol]. oligopeptide-transporting ATPase (EC 3.6.3.23, 3.A.1.5.-), encoded by 525338_._3_._peg_._908 or 525338_._3_._peg_._906 or 525338_._3_._peg_._907 or (525338_._3_._peg_._136 or 525338_._3_._peg_._1361 or 525338_._3_._peg_._137 or 525338_._3_._peg_._49 or 525338_._3_._peg_._693 or 525338_._3_._peg_._714 or 525338_._3_._peg_._904).
- H2O [cytosol] + ATP [cytosol] + ala-L-Thr-L [extracellular] -> ADP [cytosol] + Phosphate [cytosol] + H+ [cytosol] + ala-L-Thr-L [cytosol]. Dipeptide transport via ABC system (ala-thr) (EC 3.A.1.5.-), encoded by 525338_._3_._peg_._908 or 525338_._3_._peg_._906 or 525338_._3_._peg_._907 or (525338_._3_._peg_._136 or 525338_._3_._peg_._1361 or 525338_._3_._peg_._137 or 525338_._3_._peg_._49 or 525338_._3_._peg_._693 or 525338_._3_._peg_._714 or 525338_._3_._peg_._904).
- H2O [cytosol] + ATP [cytosol] + ala-L-glu-L [extracellular] -> ADP [cytosol] + Phosphate [cytosol] + H+ [cytosol] + ala-L-glu-L [cytosol]. Dipeptide transport via ABC system (ala-glu) (EC 3.A.1.5.-), encoded by 525338_._3_._peg_._908 or 525338_._3_._peg_._906 or 525338_._3_._peg_._907 or (525338_._3_._peg_._136 or 525338_._3_._peg_._1361 or 525338_._3_._peg_._137 or 525338_._3_._peg_._49 or 525338_._3_._peg_._693 or 525338_._3_._peg_._714 or 525338_._3_._peg_._904).
- Phosphoenolpyruvate [cytosol] + Salicin [extracellular] <-> Pyruvate [cytosol] + Salicin-6P [cytosol]. salicin transport via PEP:Pyr PTS, encoded by (525338_._3_._peg_._1450 or 525338_._3_._peg_._1887 or 525338_._3_._peg_._2712 or 525338_._3_._peg_._553 or 525338_._3_._peg_._567) and (525338_._3_._peg_._1450 or 525338_._3_._peg_._2712 or 525338_._3_._peg_._553 or 525338_._3_._peg_._567) and (525338_._3_._peg_._1450 or 525338_._3_._peg_._2712 or 525338_._3_._peg_._553 or 525338_._3_._peg_._567) and 525338_._3_._peg_._914.
- Phosphoenolpyruvate [cytosol] + GLUM [extracellular] <-> Pyruvate [cytosol] + D-Glucosamine phosphate [cytosol]. D-glucosamine transport via PEP:Pyr PTS, encoded by 525338_._3_._peg_._914.
- Phosphoenolpyruvate [cytosol] + D-Fructose [extracellular] <-> Pyruvate [cytosol] + D-fructose-1-phosphate [cytosol]. D-fructose transport via PEP:Pyr PTS, encoded by (525338_._3_._peg_._2026 or 525338_._3_._peg_._557 or 525338_._3_._peg_._558) and (525338_._3_._peg_._2026 or 525338_._3_._peg_._557 or 525338_._3_._peg_._558) and 525338_._3_._peg_._2026 and 525338_._3_._peg_._914.
- Phosphoenolpyruvate [cytosol] + D-Mannitol [extracellular] <-> Pyruvate [cytosol] + D-mannitol-1-phosphate [cytosol]. mannitol transport via PEP:Pyr PTS, encoded by 525338_._3_._peg_._165 and 525338_._3_._peg_._165 and 525338_._3_._peg_._167 and 525338_._3_._peg_._914.
- Phosphoenolpyruvate [cytosol] + Maltose [extracellular] <-> Pyruvate [cytosol] + maltose-6-phosphate [cytosol]. maltose transport via PEP:Pyr PTS, encoded by 525338_._3_._peg_._914.
- Phosphoenolpyruvate [cytosol] + Sucrose [extracellular] <-> Pyruvate [cytosol] + 6-Phosphosucrose [cytosol]. sucrose transport via PEP:Pyr PTS, encoded by (525338_._3_._peg_._125 or 525338_._3_._peg_._2643) and (525338_._3_._peg_._125 or 525338_._3_._peg_._2643) and 525338_._3_._peg_._914.
- Phosphoenolpyruvate [cytosol] + Dulcose [extracellular] <-> Pyruvate [cytosol] + Galactitol 1-phosphate [cytosol]. Galactitol transport via PEP:Pyr PTS, encoded by 525338_._3_._peg_._583 and 525338_._3_._peg_._584 and 525338_._3_._peg_._914.
- Phosphoenolpyruvate [cytosol] + N-Acetyl-D-glucosamine [extracellular] <-> Pyruvate [cytosol] + N-Acetyl-D-glucosamine 6-phosphate [cytosol]. N-Acetyl-D-glucosamine transport via PEP:Pyr PTS, encoded by (525338_._3_._peg_._2851 or 525338_._3_._peg_._990 or 525338_._3_._peg_._991) and (525338_._3_._peg_._2851 or 525338_._3_._peg_._990 or 525338_._3_._peg_._991) and 525338_._3_._peg_._914.
- Phosphoenolpyruvate [cytosol] + Ursin [extracellular] <-> Pyruvate [cytosol] + Arbutin-6P [cytosol]. arbutin transport via PEP:Pyr PTS, encoded by (525338_._3_._peg_._1450 or 525338_._3_._peg_._1887 or 525338_._3_._peg_._2712 or 525338_._3_._peg_._553 or 525338_._3_._peg_._567) and (525338_._3_._peg_._1450 or 525338_._3_._peg_._2712 or 525338_._3_._peg_._553 or 525338_._3_._peg_._567) and (525338_._3_._peg_._1450 or 525338_._3_._peg_._2712 or 525338_._3_._peg_._553 or 525338_._3_._peg_._567) and 525338_._3_._peg_._914.
- Phosphoenolpyruvate [cytosol] + Sorbitol [extracellular] <-> Pyruvate [cytosol] + Sorbitol 6-phosphate [cytosol]. D-sorbitol transport via PEP:Pyr PTS, encoded by 525338_._3_._peg_._666 and 525338_._3_._peg_._668 and 525338_._3_._peg_._914.
- Phosphoenolpyruvate [cytosol] + D-Mannose [extracellular] <-> Pyruvate [cytosol] + D-mannose-6-phosphate [cytosol]. D-mannose transport via PEP:Pyr PTS, encoded by 525338_._3_._peg_._1165 or ((525338_._3_._peg_._1163 or 525338_._3_._peg_._1168 or 525338_._3_._peg_._1169) and (525338_._3_._peg_._1163 or 525338_._3_._peg_._1168 or 525338_._3_._peg_._1169) and 525338_._3_._peg_._1164 and 525338_._3_._peg_._914).
- D-Glucose [extracellular] + Phosphoenolpyruvate [cytosol] <-> Pyruvate [cytosol] + D-glucose-6-phosphate [cytosol]. D-glucose transport via PEP:Pyr PTS, encoded by 525338_._3_._peg_._914.
- Phosphoenolpyruvate [cytosol] + TRHL [extracellular] <-> Pyruvate [cytosol] + Trehalose 6-phosphate [cytosol]. trehalose transport via PEP:Pyr PTS, encoded by (525338_._3_._peg_._186 or 525338_._3_._peg_._187 or 525338_._3_._peg_._2625) and (525338_._3_._peg_._186 or 525338_._3_._peg_._187 or 525338_._3_._peg_._2625) and 525338_._3_._peg_._914.
- Phosphoenolpyruvate [cytosol] + CELB [extracellular] <-> Pyruvate [cytosol] + cellobiose 6-phoshate [cytosol]. cellobiose transport via PEP:Pyr PTS, encoded by ((525338_._3_._peg_._1673 or 525338_._3_._peg_._1886 or 525338_._3_._peg_._204 or 525338_._3_._peg_._2818 or 525338_._3_._peg_._319 or 525338_._3_._peg_._322 or 525338_._3_._peg_._547) and (525338_._3_._peg_._1888 or 525338_._3_._peg_._754)) or (525338_._3_._peg_._1887 or 525338_._3_._peg_._2819 or 525338_._3_._peg_._753).
- H2O [cytosol] + ATP [cytosol] + Cd2+ [cytosol] -> ADP [cytosol] + Phosphate [cytosol] + H+ [cytosol] + Cd2+ [extracellular]. Cadmium-translocating P-type ATPase (EC 3.6.3.3, 3.6.3.46, 3.A.3.-.-), encoded by 525338_._3_._peg_._2779 or 525338_._3_._peg_._413 or 525338_._3_._peg_._441.
- H2O [cytosol] + ATP [cytosol] + Glycerol-3-phosphate [extracellular] -> ADP [cytosol] + Phosphate [cytosol] + H+ [cytosol] + Glycerol-3-phosphate [cytosol]. ATP phosphohydrolase (glycerol-3-phosphate-importing) (EC 3.6.3.20, 7.6.2.j), encoded by 525338_._3_._peg_._1939 or 525338_._3_._peg_._1940.
- H2O [cytosol] -> H2O [extracellular]. H2Ot5, no gene assigned.
- L-Glutamate [extracellular] + Na+ [extracellular] <-> L-Glutamate [cytosol] + Na+ [cytosol]. Na+/glutamate symport, encoded by 525338_._3_._peg_._2977.
- H+ [extracellular] + L-Arabinose [extracellular] <-> H+ [cytosol] + L-Arabinose [cytosol]. L-arabinose transport via proton symport, encoded by 525338_._3_._peg_._593.
- H2O [cytosol] + ATP [cytosol] + Cys-Gly [extracellular] -> ADP [cytosol] + Phosphate [cytosol] + H+ [cytosol] + Cys-Gly [cytosol]. oligopeptide-transporting ATPase (EC 3.6.3.23, 3.A.1.5.-), encoded by 525338_._3_._peg_._908 or 525338_._3_._peg_._906 or 525338_._3_._peg_._907 or (525338_._3_._peg_._136 or 525338_._3_._peg_._1361 or 525338_._3_._peg_._137 or 525338_._3_._peg_._49 or 525338_._3_._peg_._693 or 525338_._3_._peg_._714 or 525338_._3_._peg_._904).
- H+ [extracellular] + GLCN [extracellular] <-> H+ [cytosol] + GLCN [cytosol]. D-gluconate transport via proton symport, reversible, encoded by 525338_._3_._peg_._892.
- NH3 [extracellular] <-> NH3 [cytosol]. Ammonia transport via diffusion, encoded by 525338_._3_._peg_._266.
- H2O [cytosol] + ATP [cytosol] + Fe2+ [extracellular] -> ADP [cytosol] + Phosphate [cytosol] + H+ [cytosol] + Fe2+ [cytosol]. iron (II) transport via ABC system, encoded by 525338_._3_._peg_._2534.
- H2O [cytosol] + ATP [cytosol] + Gly-Met [extracellular] -> ADP [cytosol] + Phosphate [cytosol] + H+ [cytosol] + Gly-Met [cytosol]. oligopeptide-transporting ATPase (EC 3.6.3.23, 3.A.1.5.-), encoded by 525338_._3_._peg_._908 or 525338_._3_._peg_._906 or 525338_._3_._peg_._907 or (525338_._3_._peg_._136 or 525338_._3_._peg_._1361 or 525338_._3_._peg_._137 or 525338_._3_._peg_._49 or 525338_._3_._peg_._693 or 525338_._3_._peg_._714 or 525338_._3_._peg_._904).
- H2O [cytosol] + ATP [cytosol] + Phosphate [extracellular] <-> ADP [cytosol] + 2 Phosphate [cytosol] + H+ [cytosol]. phosphate-transporting ATPase (EC 3.6.3.27, 3.A.1.7.-, 7.3.2.1), encoded by (525338_._3_._peg_._1311 or 525338_._3_._peg_._1321) and (525338_._3_._peg_._1324 or 525338_._3_._peg_._1325) and 525338_._3_._peg_._1322 and 525338_._3_._peg_._1323.
- H2O [cytosol] + ATP [cytosol] + L-Methionine [extracellular] -> ADP [cytosol] + Phosphate [cytosol] + L-Methionine [cytosol] + H+ [cytosol]. nonpolar-amino-acid-transporting ATPase (EC 3.6.3.22), encoded by (525338_._3_._peg_._1765 or 525338_._3_._peg_._2320 or 525338_._3_._peg_._257) and (525338_._3_._peg_._1766 or 525338_._3_._peg_._2319 or 525338_._3_._peg_._255).
- 0.5 O2 [cytosol] + 2.5 H+ [cytosol] + Ubiquinol-8 [cytosol] -> H2O [cytosol] + 2.5 H+ [extracellular] + Ubiquinone-8 [cytosol]. cytochrome oxidase bo3 (ubiquinol-8: 2.5 protons), encoded by 525338_._3_._peg_._1649 and 525338_._3_._peg_._1650.
- H2O [cytosol] + ATP [cytosol] + Choline sulfate [extracellular] -> ADP [cytosol] + Phosphate [cytosol] + H+ [cytosol] + Choline sulfate [cytosol]. Choline ABC transport, encoded by 525338_._3_._peg_._2437.
- H2O [cytosol] + ATP [cytosol] + Zn2+ [extracellular] -> ADP [cytosol] + Phosphate [cytosol] + Zn2+ [cytosol] + H+ [cytosol]. zinc transport via ABC system (EC 3.A.1.15.-, 7.2.2.s), encoded by 525338_._3_._peg_._345.
- H2O [cytosol] + ATP [cytosol] + Choline [extracellular] -> ADP [cytosol] + Phosphate [cytosol] + H+ [cytosol] + Choline [cytosol]. choline transport via ABC system, encoded by 525338_._3_._peg_._2437.
- H2O [cytosol] + ATP [cytosol] + ala-L-asp-L [extracellular] -> ADP [cytosol] + Phosphate [cytosol] + H+ [cytosol] + ala-L-asp-L [cytosol]. oligopeptide-transporting ATPase (EC 3.6.3.23, 3.A.1.5.-), encoded by 525338_._3_._peg_._908 or 525338_._3_._peg_._906 or 525338_._3_._peg_._907 or (525338_._3_._peg_._136 or 525338_._3_._peg_._1361 or 525338_._3_._peg_._137 or 525338_._3_._peg_._49 or 525338_._3_._peg_._693 or 525338_._3_._peg_._714 or 525338_._3_._peg_._904).
- H2O [cytosol] + ATP [cytosol] + Gly-Phe [extracellular] -> ADP [cytosol] + Phosphate [cytosol] + H+ [cytosol] + Gly-Phe [cytosol]. Gly-Phe ABC transporters (EC 3.A.1.5.-), encoded by 525338_._3_._peg_._908 or 525338_._3_._peg_._906 or 525338_._3_._peg_._907 or (525338_._3_._peg_._136 or 525338_._3_._peg_._1361 or 525338_._3_._peg_._137 or 525338_._3_._peg_._49 or 525338_._3_._peg_._693 or 525338_._3_._peg_._714 or 525338_._3_._peg_._904).
- H+ [extracellular] + D-Serine [extracellular] <-> H+ [cytosol] + D-Serine [cytosol]. D-serine transport via proton symport (EC 2.A.3.1.-), encoded by 525338_._3_._peg_._1236 or 525338_._3_._peg_._2262 or 525338_._3_._peg_._421.
- L-Serine [extracellular] + H+ [extracellular] <-> L-Serine [cytosol] + H+ [cytosol]. SERt2 (EC 2.A.42.-.-), encoded by (525338_._3_._peg_._1236 or 525338_._3_._peg_._2262 or 525338_._3_._peg_._421) or 525338_._3_._peg_._363.
- H+ [extracellular] + Xylose [extracellular] <-> H+ [cytosol] + Xylose [cytosol]. D-xylose transport in via proton symport, encoded by 525338_._3_._peg_._593 or (525338_._3_._peg_._1527 or 525338_._3_._peg_._247).
- H2O [cytosol] + ATP [cytosol] + Ferrichrome [extracellular] -> ADP [cytosol] + Phosphate [cytosol] + H+ [cytosol] + Ferrichrome [cytosol]. ferrichrome transport via ABC system, encoded by 525338_._3_._peg_._2736.
- H2O [cytosol] + ATP [cytosol] + D-Methionine [extracellular] -> ADP [cytosol] + Phosphate [cytosol] + H+ [cytosol] + D-Methionine [cytosol]. D-methionine transport via ABC system (EC 7.4.2.j), encoded by (525338_._3_._peg_._1765 or 525338_._3_._peg_._2320 or 525338_._3_._peg_._257) and (525338_._3_._peg_._1766 or 525338_._3_._peg_._2319 or 525338_._3_._peg_._255).
- H2O [cytosol] + ATP [cytosol] + Butyro-betaine [extracellular] -> ADP [cytosol] + Phosphate [cytosol] + H+ [cytosol] + Butyro-betaine [cytosol]. Butyro-betaine ABC transport, encoded by 525338_._3_._peg_._280 and 525338_._3_._peg_._280 and 525338_._3_._peg_._281.
- H2O [cytosol] + ATP [cytosol] + Gly-Cys [extracellular] -> ADP [cytosol] + Phosphate [cytosol] + H+ [cytosol] + Gly-Cys [cytosol]. Gly-Cys ABC transporters (EC 3.A.1.5.-), encoded by 525338_._3_._peg_._908 or 525338_._3_._peg_._906 or 525338_._3_._peg_._907 or (525338_._3_._peg_._136 or 525338_._3_._peg_._1361 or 525338_._3_._peg_._137 or 525338_._3_._peg_._49 or 525338_._3_._peg_._693 or 525338_._3_._peg_._714 or 525338_._3_._peg_._904).
- H+ [extracellular] + XAN [extracellular] <-> H+ [cytosol] + XAN [cytosol]. Xanthine ion-coupled transport (EC 2.A.40.-.-), encoded by 525338_._3_._peg_._814.
- H2O [cytosol] + ATP [cytosol] + Gly-Gln [extracellular] -> ADP [cytosol] + Phosphate [cytosol] + H+ [cytosol] + Gly-Gln [cytosol]. oligopeptide-transporting ATPase (EC 3.6.3.23, 3.A.1.5.-), encoded by 525338_._3_._peg_._908 or 525338_._3_._peg_._906 or 525338_._3_._peg_._907 or (525338_._3_._peg_._136 or 525338_._3_._peg_._1361 or 525338_._3_._peg_._137 or 525338_._3_._peg_._49 or 525338_._3_._peg_._693 or 525338_._3_._peg_._714 or 525338_._3_._peg_._904).
- H+ [extracellular] + Allantoin [extracellular] <-> H+ [cytosol] + Allantoin [cytosol]. allantoin transport in via proton symport, encoded by 525338_._3_._peg_._449.
- H+ [extracellular] + Riboflavin [extracellular] <-> H+ [cytosol] + Riboflavin [cytosol]. riboflavin transport in via proton symport, encoded by 525338_._3_._peg_._2201.
- H+ [extracellular] + D-Alanine [extracellular] <-> H+ [cytosol] + D-Alanine [cytosol]. D-alanine transport via proton symport (EC 2.A.3.1.-), encoded by (525338_._3_._peg_._1236 or 525338_._3_._peg_._2262 or 525338_._3_._peg_._421) or (525338_._3_._peg_._1236 or 525338_._3_._peg_._2262 or 525338_._3_._peg_._421).
- H+ [extracellular] + Galactose [extracellular] <-> H+ [cytosol] + Galactose [cytosol]. D-galactose transport in via proton symport, encoded by 525338_._3_._peg_._593.
- H+ [extracellular] + Cytosine [extracellular] <-> H+ [cytosol] + Cytosine [cytosol]. cytosine transport in via proton symport, encoded by 525338_._3_._peg_._449.
- L-Malate [extracellular] + Na+ [extracellular] <-> L-Malate [cytosol] + Na+ [cytosol]. Na+/malate symporter, encoded by 525338_._3_._peg_._1628 or 525338_._3_._peg_._19.
- H+ [extracellular] + L-Malate [extracellular] <-> H+ [cytosol] + L-Malate [cytosol]. Maltose permease MAL31 (EC 2.A.56.-.-), encoded by 525338_._3_._peg_._1628 or 525338_._3_._peg_._19.
- H+ [extracellular] + Thiamin [extracellular] <-> H+ [cytosol] + Thiamin [cytosol]. Thiamine transporter, encoded by 525338_._3_._peg_._449.
- H+ [extracellular] + L-Lactate [extracellular] <-> H+ [cytosol] + L-Lactate [cytosol]. L-lactate reversible transport via proton symport, encoded by 525338_._3_._peg_._2259.
- L-Lysine [extracellular] + H+ [extracellular] <-> L-Lysine [cytosol] + H+ [cytosol]. L-lysine reversible transport via proton symport, encoded by 525338_._3_._peg_._1550.
- H2O [cytosol] + ATP [cytosol] + BET [extracellular] -> ADP [cytosol] + Phosphate [cytosol] + H+ [cytosol] + BET [cytosol]. Glycine betaine transport via ABC system (EC 3.A.1.12.-), encoded by (525338_._3_._peg_._280 and 525338_._3_._peg_._280 and 525338_._3_._peg_._281) or 525338_._3_._peg_._281.
- H2O [cytosol] + ATP [cytosol] + Gly-Tyr [extracellular] -> ADP [cytosol] + Phosphate [cytosol] + H+ [cytosol] + Gly-Tyr [cytosol]. Gly-Try ABC transporters (EC 3.A.1.5.-), encoded by 525338_._3_._peg_._908 or 525338_._3_._peg_._906 or 525338_._3_._peg_._907 or (525338_._3_._peg_._136 or 525338_._3_._peg_._1361 or 525338_._3_._peg_._137 or 525338_._3_._peg_._49 or 525338_._3_._peg_._693 or 525338_._3_._peg_._714 or 525338_._3_._peg_._904).
- H2O [cytosol] + ATP [cytosol] + fe3 [extracellular] -> ADP [cytosol] + Phosphate [cytosol] + H+ [cytosol] + fe3 [cytosol]. ATP phosphohydrolase (ferric-ion-transporting) (EC 3.6.3.30, 7.2.2.e), no gene assigned.
- H+ [cytosol] + Na+ [extracellular] <-> H+ [extracellular] + Na+ [cytosol]. Proton sodium antiport, encoded by (525338_._3_._peg_._2970 or 525338_._3_._peg_._298) or (525338_._3_._peg_._1390 or 525338_._3_._peg_._1464 or 525338_._3_._peg_._840 or 525338_._3_._peg_._936) or (525338_._3_._peg_._1390 or 525338_._3_._peg_._1464 or 525338_._3_._peg_._840 or 525338_._3_._peg_._936).
- Mn2+ [extracellular] + H+ [extracellular] -> Mn2+ [cytosol] + H+ [cytosol]. manganese transport in via proton symport (EC 2.A.55.-.-), encoded by 525338_._3_._peg_._193 or 525338_._3_._peg_._1962 or 525338_._3_._peg_._2833.
- Co2+ [cytosol] <-> Co2+ [extracellular]. cobalt transport in/out via permease (no H+), encoded by 525338_._3_._peg_._1828.
- H2O [cytosol] + ATP [cytosol] + ARSENOBETAINE [extracellular] -> ADP [cytosol] + Phosphate [cytosol] + H+ [cytosol] + ARSENOBETAINE [cytosol]. arsenobetaine transport in via ABC system, encoded by 525338_._3_._peg_._280 and 525338_._3_._peg_._280 and 525338_._3_._peg_._281.
- H2O [cytosol] + ATP [cytosol] + L-Methionine S-oxide [extracellular] -> ADP [cytosol] + Phosphate [cytosol] + H+ [cytosol] + L-Methionine S-oxide [cytosol]. L-methionine S-oxide transport via ABC system, encoded by (525338_._3_._peg_._1765 or 525338_._3_._peg_._2320 or 525338_._3_._peg_._257) and (525338_._3_._peg_._1766 or 525338_._3_._peg_._2319 or 525338_._3_._peg_._255).
- 2-Oxoglutarate [extracellular] + H+ [extracellular] <-> 2-Oxoglutarate [cytosol] + H+ [cytosol]. Transport of a-ketoglutarate, extracellular (EC 2.A.1.6.-), encoded by 525338_._3_._peg_._1628 or 525338_._3_._peg_._19.
- H2O [cytosol] + ATP [cytosol] + Hg2+ [cytosol] -> ADP [cytosol] + Phosphate [cytosol] + H+ [cytosol] + Hg2+ [extracellular]. Mercury (Hg+2) ABC transporter, encoded by 525338_._3_._peg_._2779 or 525338_._3_._peg_._413 or 525338_._3_._peg_._441.
- H2O [cytosol] + ATP [cytosol] + Ala-Leu [extracellular] -> ADP [cytosol] + Phosphate [cytosol] + H+ [cytosol] + Ala-Leu [cytosol]. oligopeptide-transporting ATPase (EC 3.6.3.23, 3.A.1.5.-), encoded by 525338_._3_._peg_._908 or 525338_._3_._peg_._906 or 525338_._3_._peg_._907 or (525338_._3_._peg_._136 or 525338_._3_._peg_._1361 or 525338_._3_._peg_._137 or 525338_._3_._peg_._49 or 525338_._3_._peg_._693 or 525338_._3_._peg_._714 or 525338_._3_._peg_._904).
- H2O [cytosol] + ATP [cytosol] + gly-asp-L [extracellular] -> ADP [cytosol] + Phosphate [cytosol] + H+ [cytosol] + gly-asp-L [cytosol]. oligopeptide-transporting ATPase (EC 3.6.3.23), encoded by 525338_._3_._peg_._908 or 525338_._3_._peg_._906 or 525338_._3_._peg_._907 or (525338_._3_._peg_._136 or 525338_._3_._peg_._1361 or 525338_._3_._peg_._137 or 525338_._3_._peg_._49 or 525338_._3_._peg_._693 or 525338_._3_._peg_._714 or 525338_._3_._peg_._904).
- Succinate [cytosol] + Citrate [extracellular] <-> Succinate [extracellular] + Citrate [cytosol]. Citrate transport via succinate antiport, encoded by 525338_._3_._peg_._1617.
- 0.5 O2 [cytosol] + 2 H+ [cytosol] + Menaquinol 8 [cytosol] -> H2O [cytosol] + 2 H+ [extracellular] + Menaquinone 8 [cytosol]. cytochrome oxidase bd (menaquinol-8: 2 protons), encoded by 525338_._3_._peg_._1649 or 525338_._3_._peg_._1650.
- H2O [cytosol] + ATP [cytosol] + D-Ribose [extracellular] -> ADP [cytosol] + Phosphate [cytosol] + H+ [cytosol] + D-Ribose [cytosol]. monosaccharide-transporting ATPase (EC 3.6.3.17), encoded by 525338_._3_._peg_._672.
- H+ [extracellular] + HYXN [extracellular] <-> H+ [cytosol] + HYXN [cytosol]. Hypoxanthine ion-coupled transport, encoded by 525338_._3_._peg_._1420 or 525338_._3_._peg_._812.
- H2O [cytosol] + ATP [cytosol] + crotonobetaine [extracellular] -> ADP [cytosol] + Phosphate [cytosol] + H+ [cytosol] + crotonobetaine [cytosol]. Crotono-betaine ABC transport, encoded by 525338_._3_._peg_._280 and 525338_._3_._peg_._280 and 525338_._3_._peg_._281.
- H2O [cytosol] + ATP [cytosol] + gly-pro-L [extracellular] -> ADP [cytosol] + Phosphate [cytosol] + H+ [cytosol] + gly-pro-L [cytosol]. Dipeptide transport via ABC system (gly-pro-L) (EC 3.A.1.5.-), encoded by 525338_._3_._peg_._908 or 525338_._3_._peg_._906 or 525338_._3_._peg_._907 or (525338_._3_._peg_._136 or 525338_._3_._peg_._1361 or 525338_._3_._peg_._137 or 525338_._3_._peg_._49 or 525338_._3_._peg_._693 or 525338_._3_._peg_._714 or 525338_._3_._peg_._904).
- H2O [cytosol] + ATP [cytosol] + Gly-Leu [extracellular] -> ADP [cytosol] + Phosphate [cytosol] + H+ [cytosol] + Gly-Leu [cytosol]. Gly-Leu ABC transporters (EC 3.A.1.5.-), encoded by 525338_._3_._peg_._908 or 525338_._3_._peg_._906 or 525338_._3_._peg_._907 or (525338_._3_._peg_._136 or 525338_._3_._peg_._1361 or 525338_._3_._peg_._137 or 525338_._3_._peg_._49 or 525338_._3_._peg_._693 or 525338_._3_._peg_._714 or 525338_._3_._peg_._904).
- H2O [cytosol] + ATP [cytosol] + BIOT [extracellular] -> ADP [cytosol] + Phosphate [cytosol] + H+ [cytosol] + BIOT [cytosol]. Biotin ABC transporter, encoded by 525338_._3_._peg_._252.
- H2O [cytosol] + ATP [cytosol] + Mn2+ [extracellular] -> ADP [cytosol] + Phosphate [cytosol] + Mn2+ [cytosol] + H+ [cytosol]. ABC-type manganese permease complex (EC 3.6.3.35, 3.A.1.15.-, 7.2.2.c), encoded by 525338_._3_._peg_._1623 and 525338_._3_._peg_._1624 and 525338_._3_._peg_._1625.
- O2 [extracellular] <-> O2 [cytosol]. O2 transport via diffusion, no gene assigned.
- H2O [cytosol] + ATP [cytosol] + gly-glu-L [extracellular] -> ADP [cytosol] + Phosphate [cytosol] + H+ [cytosol] + gly-glu-L [cytosol]. Dipeptide transport via ABC system (gly-glu), encoded by 525338_._3_._peg_._908 or 525338_._3_._peg_._906 or 525338_._3_._peg_._907 or (525338_._3_._peg_._136 or 525338_._3_._peg_._1361 or 525338_._3_._peg_._137 or 525338_._3_._peg_._49 or 525338_._3_._peg_._693 or 525338_._3_._peg_._714 or 525338_._3_._peg_._904).
- H2O [cytosol] + ATP [cytosol] + Ala-Gln [extracellular] -> ADP [cytosol] + Phosphate [cytosol] + H+ [cytosol] + Ala-Gln [cytosol]. oligopeptide-transporting ATPase (EC 3.6.3.23, 3.A.1.5.-), encoded by 525338_._3_._peg_._908 or 525338_._3_._peg_._906 or 525338_._3_._peg_._907 or (525338_._3_._peg_._136 or 525338_._3_._peg_._1361 or 525338_._3_._peg_._137 or 525338_._3_._peg_._49 or 525338_._3_._peg_._693 or 525338_._3_._peg_._714 or 525338_._3_._peg_._904).
- H+ [extracellular] + Uracil [extracellular] <-> H+ [cytosol] + Uracil [cytosol]. Uracil permease (EC 2.A.40.-.-), encoded by 525338_._3_._peg_._449 or 525338_._3_._peg_._1748.
- H2O [cytosol] + ATP [cytosol] + L-Glutamine [extracellular] -> ADP [cytosol] + Phosphate [cytosol] + L-Glutamine [cytosol] + H+ [cytosol]. ATP phosphohydrolase (polar-amino-acid-importing) (EC 3.6.3.21, 7.4.2.1), encoded by 525338_._3_._peg_._1444.
- H2O [cytosol] + ATP [cytosol] + met-L-ala-L [extracellular] -> ADP [cytosol] + Phosphate [cytosol] + H+ [cytosol] + met-L-ala-L [cytosol]. Dipeptide transport via ABC system (met-ala) (EC 3.A.1.5.-), encoded by 525338_._3_._peg_._908 or 525338_._3_._peg_._906 or 525338_._3_._peg_._907 or (525338_._3_._peg_._136 or 525338_._3_._peg_._1361 or 525338_._3_._peg_._137 or 525338_._3_._peg_._49 or 525338_._3_._peg_._693 or 525338_._3_._peg_._714 or 525338_._3_._peg_._904).
- H2O [cytosol] + ATP [cytosol] + gly-asn-L [extracellular] -> ADP [cytosol] + Phosphate [cytosol] + H+ [cytosol] + gly-asn-L [cytosol]. Dipeptide transport via ABC system (gly-asn) (EC 3.A.1.5.-), encoded by 525338_._3_._peg_._908 or 525338_._3_._peg_._906 or 525338_._3_._peg_._907 or (525338_._3_._peg_._136 or 525338_._3_._peg_._1361 or 525338_._3_._peg_._137 or 525338_._3_._peg_._49 or 525338_._3_._peg_._693 or 525338_._3_._peg_._714 or 525338_._3_._peg_._904).
- K+ [extracellular] <-> K+ [cytosol]. Potassium uptake (EC 1.A.1.-.-), encoded by 525338_._3_._peg_._1218.
- H2O [cytosol] + ATP [cytosol] + Ala-His [extracellular] -> ADP [cytosol] + Phosphate [cytosol] + H+ [cytosol] + Ala-His [cytosol]. oligopeptide-transporting ATPase (EC 3.6.3.23, 3.A.1.5.-), encoded by 525338_._3_._peg_._908 or 525338_._3_._peg_._906 or 525338_._3_._peg_._907 or (525338_._3_._peg_._136 or 525338_._3_._peg_._1361 or 525338_._3_._peg_._137 or 525338_._3_._peg_._49 or 525338_._3_._peg_._693 or 525338_._3_._peg_._714 or 525338_._3_._peg_._904).
- H2O [cytosol] + ATP [cytosol] + Thiamin [extracellular] -> ADP [cytosol] + Phosphate [cytosol] + H+ [cytosol] + Thiamin [cytosol]. thiamine transport via ABC system (EC 7.6.2.p), encoded by 525338_._3_._peg_._152 and 525338_._3_._peg_._153.
- CO2 [extracellular] <-> CO2 [cytosol]. CO2 transporter via diffusion, no gene assigned.
- Lanosterol [extracellular] -> Lanosterol [cytosol]. ATP-dependent permease AUS1, no gene assigned.
- H+ [extracellular] + Folate [extracellular] -> H+ [cytosol] + Folate [cytosol]. folate transport via proton simport, no gene assigned.
- H2O [cytosol] + ATP [cytosol] + Spermidine [extracellular] -> ADP [cytosol] + Phosphate [cytosol] + H+ [cytosol] + Spermidine [cytosol]. spermidine transport via ABC system (EC 3.6.3.31), no gene assigned.
- H2O [cytosol] + ATP [cytosol] + Heme [extracellular] -> ADP [cytosol] + Phosphate [cytosol] + Heme [cytosol] + H+ [cytosol]. Heme transport via ABC system, no gene assigned.
- Sulfate [extracellular] + H+ [extracellular] -> Sulfate [cytosol] + H+ [cytosol]. sulfate transport in via proton symport (EC 2.A.53.-.-), no gene assigned.
- Ca2+ [extracellular] + H+ [cytosol] -> Ca2+ [cytosol] + H+ [extracellular]. calcium transport in/out via proton antiporter (EC 2.A.19.-.-), no gene assigned.
- NAD [cytosol] + 2.8 H+ [extracellular] + 2-Demethylmenaquinol 8 [cytosol] -> NADH [cytosol] + 3.8 H+ [cytosol] + 2-Demethylmenaquinone 8 [cytosol]. NADH dehydrogenase (demethylmenaquinone-8 & 2.8 protons) (EC 1.6.5.3), no gene assigned.
- Nicotinamide ribonucleotide [extracellular] -> Nicotinamide ribonucleotide [cytosol]. NMN permease, no gene assigned.
- Menaquinone 7 [extracellular] -> Menaquinone 7 [cytosol]. Menaquinone transport, no gene assigned.
- H+ [extracellular] + ocdca [extracellular] -> H+ [cytosol] + ocdca [cytosol]. Octadecanoate transport via proton symport, no gene assigned.
- Cl- [extracellular] -> Cl- [cytosol]. chlorideion transport out via diffusion, no gene assigned.
- H+ [extracellular] + L-Valine [extracellular] -> H+ [cytosol] + L-Valine [cytosol]. L-valine transport in via proton symport, no gene assigned.
- PAN [extracellular] + Na+ [extracellular] -> PAN [cytosol] + Na+ [cytosol]. Pantothenate sodium symporter, no gene assigned.
- H+ [extracellular] + L-Isoleucine [extracellular] -> H+ [cytosol] + L-Isoleucine [cytosol]. Branched chain amino acid:H+ symporter (Isoleucine), no gene assigned.
- H2O [cytosol] + ATP [cytosol] + Cu2+ [extracellular] -> ADP [cytosol] + Phosphate [cytosol] + Cu2+ [cytosol] + H+ [cytosol]. Copper transport via ABC system, encoded by 525338_._3_._peg_._2779 or 525338_._3_._peg_._413 or 525338_._3_._peg_._441.
- H2O [cytosol] + ATP [cytosol] + Cu2+ [cytosol] -> ADP [cytosol] + Phosphate [cytosol] + Cu2+ [extracellular] + H+ [cytosol]. Copper-transporting ATPase (EC 3.6.3.-, 3.6.3.4, 3.A.3.-.-), encoded by 525338_._3_._peg_._2779 or 525338_._3_._peg_._413 or 525338_._3_._peg_._441.
- H2O [cytosol] + ATP [cytosol] + Mg [extracellular] -> ADP [cytosol] + Phosphate [cytosol] + H+ [cytosol] + Mg [cytosol]. Mg2+-importing ATPase (EC 3.6.3.2, 7.2.2.m), no gene assigned.
- Mg [cytosol] <-> Mg [extracellular]. magnesium transport in/out via permease (no H+) (EC 1.A.35.-.-), encoded by 525338_._3_._peg_._1828.

Genes: 525338_._3_._peg_._1649, 525338_._3_._peg_._1765, 525338_._3_._peg_._2320, 525338_._3_._peg_._257, 525338_._3_._peg_._1766, 525338_._3_._peg_._2319, 525338_._3_._peg_._255, 525338_._3_._peg_._2779, 525338_._3_._peg_._413, 525338_._3_._peg_._441, 525338_._3_._peg_._1236, 525338_._3_._peg_._2262, 525338_._3_._peg_._421, 525338_._3_._peg_._908, 525338_._3_._peg_._906, 525338_._3_._peg_._907, 525338_._3_._peg_._136, 525338_._3_._peg_._1361, 525338_._3_._peg_._137, 525338_._3_._peg_._49, 525338_._3_._peg_._693, 525338_._3_._peg_._714, 525338_._3_._peg_._904, 525338_._3_._peg_._1450, 525338_._3_._peg_._1887, 525338_._3_._peg_._2712, 525338_._3_._peg_._553, 525338_._3_._peg_._567, 525338_._3_._peg_._914, 525338_._3_._peg_._2026, 525338_._3_._peg_._557, 525338_._3_._peg_._558, 525338_._3_._peg_._1939, 525338_._3_._peg_._1940, 525338_._3_._peg_._2977, 525338_._3_._peg_._593, 525338_._3_._peg_._165, 525338_._3_._peg_._167, 525338_._3_._peg_._892, 525338_._3_._peg_._266, 525338_._3_._peg_._2534, 525338_._3_._peg_._1311, 525338_._3_._peg_._1321, 525338_._3_._peg_._1324, 525338_._3_._peg_._1325, 525338_._3_._peg_._1322, 525338_._3_._peg_._1323, 525338_._3_._peg_._1650, 525338_._3_._peg_._2437, 525338_._3_._peg_._345, 525338_._3_._peg_._125, 525338_._3_._peg_._2643, 525338_._3_._peg_._583, 525338_._3_._peg_._584, 525338_._3_._peg_._363, 525338_._3_._peg_._1527, 525338_._3_._peg_._247, 525338_._3_._peg_._2736, 525338_._3_._peg_._2851, 525338_._3_._peg_._990, 525338_._3_._peg_._991, 525338_._3_._peg_._280, 525338_._3_._peg_._281, 525338_._3_._peg_._814, 525338_._3_._peg_._449, 525338_._3_._peg_._2201, 525338_._3_._peg_._666, 525338_._3_._peg_._668, 525338_._3_._peg_._1628, 525338_._3_._peg_._19, 525338_._3_._peg_._1165, 525338_._3_._peg_._1163, 525338_._3_._peg_._1168, 525338_._3_._peg_._1169, 525338_._3_._peg_._1164, 525338_._3_._peg_._2259, 525338_._3_._peg_._1550, 525338_._3_._peg_._2970, 525338_._3_._peg_._298, 525338_._3_._peg_._1390, 525338_._3_._peg_._1464, 525338_._3_._peg_._840, 525338_._3_._peg_._936, 525338_._3_._peg_._193, 525338_._3_._peg_._1962, 525338_._3_._peg_._2833, 525338_._3_._peg_._1828, 525338_._3_._peg_._1617, 525338_._3_._peg_._186, 525338_._3_._peg_._187, 525338_._3_._peg_._2625, 525338_._3_._peg_._672, 525338_._3_._peg_._1420, 525338_._3_._peg_._812, 525338_._3_._peg_._252, 525338_._3_._peg_._1623, 525338_._3_._peg_._1624, 525338_._3_._peg_._1625, 525338_._3_._peg_._1748, 525338_._3_._peg_._1444, 525338_._3_._peg_._1218, 525338_._3_._peg_._152, 525338_._3_._peg_._153, 525338_._3_._peg_._1673, 525338_._3_._peg_._1886, 525338_._3_._peg_._204, 525338_._3_._peg_._2818, 525338_._3_._peg_._319, 525338_._3_._peg_._322, 525338_._3_._peg_._547, 525338_._3_._peg_._1888, 525338_._3_._peg_._754, 525338_._3_._peg_._2819, 525338_._3_._peg_._753